De Novo Triacylglycerol Biosynthesis TG(18:3(6Z,9Z,12Z)/18:4(6Z,9Z,12Z,15Z)/20:5(5Z,8Z,11Z,14Z,17Z)) (SMP0090931, PW091951)

Organism: Rattus norvegicus
Category: Metabolic

Description:
A triglyceride (TG, triacylglycerol, TAG, or triacylglyceride) is an ester derived from glycerol and three fatty acids. Triglycerides are the main constituents of body fat in humans and other animals, as well as vegetable fat. They are also present in the blood to enable the bidirectional transference of adipose fat and blood glucose from the liver, and are a major component of human skin oils (Wikipedia). De novo biosynthesis of triglycerides is also known as the phosphatidic acid pathway, and it is mainly associated with the liver and adipose tissue. All membrane-localized enzymes are coloured dark green in the image. First, dihydroxyacetone phosphate (or glycerone phosphate) from glycolysis is used by the cytosolic enzyme glycerol-3-phosphate dehydrogenase [NAD(+)] to synthesize sn-glycerol 3-phosphate. Second, the mitochondrial outer membrane enzyme glycerol-3-phosphate acyltransferase esterifies an acyl-group to the sn-1 position of sn-glycerol 3-phosphate to form 1-acyl-sn-glycerol 3-phosphate (lysophosphatidic acid or LPA). The next three steps are localized to the endoplasmic reticulum membrane. The enzyme 1-acyl-sn-glycerol-3-phosphate acyltransferase converts LPA into phosphatidic acid (1,2-diacyl-sn-glycerol 3-phosphate) by esterifying an acyl-group to the sn-2 position of the glycerol backbone. Next, magnesium-dependent phosphatidate phosphatase catalyzes the conversion of phosphatidic acid into diacylglycerol. Last, the enzyme diacylglycerol O-acyltransferase synthesizes triacylglycerol from diacylglycerol and a fatty acyl-CoA.

Steps:
1. NADH + Dihydroxyacetone phosphate + Hydrogen Ion => NAD + Glycerol 3-phosphate; enzyme: Glycerol-3-phosphate dehydrogenase [NAD(+)], cytoplasmic (Gpd1l)
2. gamma-Linolenoyl-CoA + Glycerol 3-phosphate => Coenzyme A + LPA(18:3(6Z,9Z,12Z)/0:0); enzyme: Glycerol-3-phosphate acyltransferase 2, mitochondrial (Gpat2)
3. Transport: LPA(18:3(6Z,9Z,12Z)/0:0) [Mitochondrial Outer Membrane] => LPA(18:3(6Z,9Z,12Z)/0:0) [Endoplasmic Reticulum Membrane]
4. LPA(18:3(6Z,9Z,12Z)/0:0) + Stearidonoyl-CoA => Coenzyme A + PA(18:3(6Z,9Z,12Z)/18:4(6Z,9Z,12Z,15Z)); enzyme: 1-acylglycerol-3-phosphate O-acyltransferase 1
5. Water + PA(18:3(6Z,9Z,12Z)/18:4(6Z,9Z,12Z,15Z)) => DG(18:3(6Z,9Z,12Z)/18:4(6Z,9Z,12Z,15Z)/0:0) + Phosphate; enzyme: Lipin 2
6. Eicosapentaenoyl-CoA + DG(18:3(6Z,9Z,12Z)/18:4(6Z,9Z,12Z,15Z)/0:0) => Coenzyme A + TG(18:3(6Z,9Z,12Z)/18:4(6Z,9Z,12Z,15Z)/20:5(5Z,8Z,11Z,14Z,17Z)); enzyme: Diacylglycerol O-acyltransferase (Dgat1)

Linked pathways:
Glycolysis via Dihydroxyacetone phosphate

Proteins:
Glycerol-3-phosphate dehydrogenase [NAD(+)] (Gpd1l, D3ZAP9); Glycerol-3-phosphate acyltransferase 2, mitochondrial (Gpat2, D3ZI76); 1-acylglycerol-3-phosphate O-acyltransferase 1; Lipin 2; Diacylglycerol O-acyltransferase 1 (Dgat1, Q9ERM3)

Metabolites:
Coenzyme A; DG(18:3(6Z,9Z,12Z)/18:4(6Z,9Z,12Z,15Z)/0:0); Dihydroxyacetone phosphate; Eicosapentaenoyl-CoA; Glycerol 3-phosphate; Hydrogen Ion; LPA(18:3(6Z,9Z,12Z)/0:0); NAD; NADH; PA(18:3(6Z,9Z,12Z)/18:4(6Z,9Z,12Z,15Z)); Phosphate; Stearidonoyl-CoA; TG(18:3(6Z,9Z,12Z)/18:4(6Z,9Z,12Z,15Z)/20:5(5Z,8Z,11Z,14Z,17Z)); Water; gamma-Linolenoyl-CoA